beta-Alanine metabolism in Pseudomonas fluorescens
Subsystem of Pseudomonas_fluorescens_Pf-5_SEED_model (yw595/SEED), a genome-scale metabolic model of Pseudomonas fluorescens. It holds 3 reactions and 5 genes.
The model file names no subsystems; reactions are grouped by the subsystem or pathway that their identifiers have in BiGG, VMH, KEGG or MetaCyc, so a group may be only a fragment of its pathway.

1. 3-Oxopropanoate:NAD+ oxidoreductase (decarboxylating, (rxn00501), EC 1.2.1.18
   NAD + CoA + 3-Oxopropanoate <-> NADH + CO2 + Acetyl-CoA  (cytosol)
   Genes: (peg.767) or (peg.758)

2. L-Alanine:3-oxopropanoate aminotransferase (rxn00656), EC 2.6.1.18
   L-Alanine + 3-Oxopropanoate <-> Pyruvate + beta-Alanine  (cytosol)
   Genes: (peg.757) or (peg.6043)

3. (R)-Pantoate:beta-alanine ligase (AMP-forming) (rxn01791), EC 6.3.2.1
   ATP + beta-Alanine + Pantoate -> PPi + AMP + PAN  (cytosol)
   Genes: peg.5390

Genes: peg.767, peg.758, peg.757, peg.6043, peg.5390